Lysine biosynthesis in Gardnerella vaginalis
Subsystem of 2702.458 (emmamglass/bacterialvaginosis_interactions), a genome-scale metabolic model of Gardnerella vaginalis. It holds 3 reactions and 6 genes.
The model file names no subsystems; reactions are grouped by the subsystem or pathway that their identifiers have in BiGG, VMH, KEGG or MetaCyc, so a group may be only a fragment of its pathway.
Gene identifiers with a prefix, such as pacd:EGX94_09825, appear to be sequence matches in KEGG and can belong to other species.

reaction | equation | compartment | EC | gene rule | PMID
rxn02011_c: Udp-N-Acetylmuramoyl-L-Alanyl-D-Glutamate:(L)-Meso-2,6-Diaminoheptanedioate Gamma-Ligase (Adp-Forming) | ATP + meso-2,6-Diaminopimelate + UDP-N-acetylmuramoyl-L-alanyl-D-glutamate -> UDP-N-acetylmuramoyl-L-alanyl-D-gamma-glutamyl-meso-2-6-diaminopimelate + ADP + Phosphate + H+ | cytosol | 6.3.2.13 | pacd:EGX94_09825 or blo:BL1356 or smur:BWP33_05770 | -
rxn13914_c: UDP-N-acetylmuramoyl-L-alanyl-D-glutamyl-meso-2,6-diaminopimeloyl-D-alanyl-D-alanine synthetase | ATP + Ala-Ala + UDP-N-acetylmuramoyl-L-alanyl-D-gamma-glutamyl-meso-2-6-diaminopimelate <-> UDP-N-acetylmuramoyl-L-alanyl-D-glutamyl-6-carboxy-L-lysyl-D-alanyl- D-alanine + ADP + Phosphate + H+ | cytosol | 6.3.2.10, 6.3.2.15 | slac:SKTS_14590 or gvh:HMPREF9231_1087 | -
rxn01973_c: N-Succinyl-LL-2,6-diaminoheptanedioate amidohydrolase | N-Succinyl-L-2,6-diaminopimelate + H2O <-> Succinate + LL-2,6-Diaminopimelate | cytosol | 3.5.1.18 | sgo:SGO_0459 | -